Nitrogen Metabolism in Corynebacterium glutamicum ATCC 13032
Subsystem of iCW773 (HanhanXioyoge/ECOMAP), a genome-scale metabolic model of Corynebacterium glutamicum ATCC 13032. It holds 5 reactions and 6 genes.

reaction | equation | compartment | EC | gene rule | PMID
NHFRBO: NADH:flavorubredoxin oxidoreductase | NADH + 2 Nitric oxide + H+ → NAD+ + Nitrous oxide + H2O | cytosol | 1.7.1.14 | cg2999 or cg0131 | -
NO3R1bpp: Nitrate reductase (Ubiquinol-8) | Ubiquinol-8 [cytosol] + Nitrate [extracellular space] → H2O [extracellular space] + Ubiquinone-8 [cytosol] + Nitrite [extracellular space] | several | 1.7.99.4 | cg1343 and cg1341 and cg1342 and cg1344 | -
NTRIR3pp: Nitrite Reductase (Ubiquinole-8, periplasm) | 2 H+ [extracellular space] + 3 Ubiquinol-8 [cytosol] + Nitrite [extracellular space] → 2 H2O [extracellular space] + 3 Ubiquinone-8 [cytosol] + Ammonium [extracellular space] | several | - | - | -
NTRIR4pp: Nitrite Reductase (Menaquinole-8, periplasm) | 2 H+ [extracellular space] + 3 Menaquinol 8 [cytosol] + Nitrite [extracellular space] → 2 H2O [extracellular space] + 3 Menaquinone 8 [cytosol] + Ammonium [extracellular space] | several | - | - | -
NO3R2bpp: Nitrate reductase (Menaquinol-8) (periplasm) | Menaquinol 8 [cytosol] + Nitrate [extracellular space] → H2O [extracellular space] + Menaquinone 8 [cytosol] + Nitrite [extracellular space] | several | 1.7.99.4 | cg1343 and cg1341 and cg1342 and cg1344 | -